Benzoate degradation in Paracoccus denitrificans
Subsystem of Paracoccus_lumpedNitrification_completeMedia (Riemer1818/cattlelyst_models_2021), a genome-scale metabolic model of Paracoccus denitrificans. It holds 9 reactions and 18 genes.
The model file names no subsystems; reactions are grouped by the subsystem or pathway that their identifiers have in BiGG, VMH, KEGG or MetaCyc, so a group may be only a fragment of its pathway.

1. (S)-3-Hydroxybutanoyl-CoA:NADP+ oxidoreductase, EC 1.1.1.157
   NADP + (S)-3-Hydroxybutyryl-CoA <=> NADPH + H+ + Acetoacetyl-CoA  (cytosol_0)
   Genes: fig|266.10.peg.661 or fig|266.10.peg.2329 or fig|266.10.peg.2329 or fig|266.10.peg.661

2. Catechol:oxygen 1,2-oxidoreductase(decyclizing), EC 1.13.11.1
   O2 + Catechol => 2 H+ + cis,cis-Muconate  (cytosol_0)
   Genes: fig|266.10.peg.366 or fig|266.10.peg.366

3. benzoate 1,2-dioxygenase, EC 1.14.12.10
   NADH + O2 + H+ + Benzoate => NAD + cis-1,2-dihydroxybenzoate  (cytosol_0)
   Genes: fig|266.10.peg.368 or fig|266.10.peg.367

4. Protocatechuate:oxygen 3,4-oxidoreductase (decyclizing), EC 1.13.11.3
   O2 + Protocatechuate => 2 H+ + 3-Carboxy-cis,cis-muconate  (cytosol_0)
   Genes: fig|266.10.peg.441 or fig|266.10.peg.442

5. 2-Carboxy-2,5-dihydro-5-oxofuran-2-acetate lyase (decyclizing), EC 5.5.1.2
   4-Carboxymuconolactone <=> H+ + 3-Carboxy-cis,cis-muconate  (cytosol_0)
   Genes: fig|266.10.peg.439

6. rxn03871, EC 3.1.2.-
   H2O + 2-Oxocyclohexane-1-carbonyl-CoA <=> 2 H+ + Pimeloyl-CoA  (cytosol_0)
   Genes: fig|266.10.peg.2615

7. 4-Carboxymuconolactone carboxy-lyase, EC 4.1.1.44
   H+ + 4-Carboxymuconolactone => CO2 + 3-oxoadipate-enol-lactone  (cytosol_0)
   Genes: fig|266.10.peg.3255 or fig|266.10.peg.4897 or fig|266.10.peg.5013 or fig|266.10.peg.443 or fig|266.10.peg.4899 or fig|266.10.peg.5012

8. 4-Carboxymethylbut-3-en-4-olide enol-lactonohydrolase, EC 3.1.1.24
   H2O + 3-oxoadipate-enol-lactone => H+ + 3-Oxoadipate  (cytosol_0)
   Genes: fig|266.10.peg.2959 or fig|266.10.peg.444 or fig|266.10.peg.372

9. rxn03898, EC 1.14.12.10
   NADPH + O2 + H+ + Benzoate => NADP + cis-1,2-dihydroxybenzoate  (cytosol_0)
   Genes: fig|266.10.peg.368 or fig|266.10.peg.367

Genes: fig|266.10.peg.661, fig|266.10.peg.2329, fig|266.10.peg.366, fig|266.10.peg.368, fig|266.10.peg.367, fig|266.10.peg.441, fig|266.10.peg.442, fig|266.10.peg.2615, fig|266.10.peg.3255, fig|266.10.peg.4897, fig|266.10.peg.5013, fig|266.10.peg.443, fig|266.10.peg.4899, fig|266.10.peg.5012, fig|266.10.peg.439, fig|266.10.peg.2959, fig|266.10.peg.444, fig|266.10.peg.372